AGORA2 Klebsiella pneumoniae 361 1301: Ascorbate and aldarate metabolism
Organism: Klebsiella pneumoniae 361 1301
8 reactions and 15 genes.
Reactions are grouped by the subsystem they have in other AGORA2 strains.

reaction | equation | compartment | EC | gene rule | PMID
L-ascorbate 6-phosphate lactonase | L-ascorbate-6-phosphate + H2O => 3-keto-L-gulonate-6-phosphate + H+ | cytoplasm | 3.1.1.- | J050_RS04740 | -
2,5-diketo-D-gluconate reductase (NADPH) | 2,5-diketo-D-gluconate + H+ + NADPH <=> 5-Dehydro-D-gluconate + NADP+ | cytoplasm | - | WP_002908285.1 or WP_002908287.1 | -
galactarate dehydratase | D-Galactarate => 5-Dehydro-4-deoxy-D-glucarate + H2O | cytoplasm | 4.2.1.42 | J050_RS16065 or J050_RS15095 or J050_RS19275 or WP_002883303.1 | -
5-dehydro-4-deoxyglucarate aldolase | 5-Dehydro-4-deoxy-D-glucarate => 2-Hydroxy-3-oxopropanoate + Pyruvate | cytoplasm | 4.1.2.20 | J050_RS16080 | -
2-dehydro-3-deoxyglucarate aldolase (EC 4.1.2.20) | 2-Hydroxy-3-oxopropanoate + Pyruvate <=> 2-Dehydro-3-deoxy-D-glucarate | cytoplasm | 4.1.2.20 | J050_RS16080 | -
glucarate dehydratase | D-glucarate(2-) => 5-Dehydro-4-deoxy-D-glucarate + H2O | cytoplasm | 4.2.1.40 | WP_002915223.1 or WP_002915224.1 or J050_RS17365 or WP_002886970.1 or WP_002892496.1 | -
D-glucarate hydro-lyase | D-glucarate(2-) => 2-Dehydro-3-deoxy-D-glucarate + H2O | cytoplasm | 4.2.1.40 | WP_002915223.1 or WP_002915224.1 or J050_RS17365 or WP_002886970.1 or WP_002892496.1 | -
L-Gulono-1,4-lactone lactonohydrolase | L-gulono-1,4-lactone + H2O <=> L-gulonate + H+ | cytoplasm | - | WP_002910438.1 or WP_002889433.1 | -

Genes: J050_RS16080, J050_RS04740, WP_002908285.1, WP_002908287.1, J050_RS16065, J050_RS15095, J050_RS19275, WP_002883303.1, WP_002915223.1, WP_002915224.1, J050_RS17365, WP_002886970.1, WP_002892496.1, WP_002910438.1, WP_002889433.1